One subsystem of Lactobacillus gasseri JV-V03 (Tjmoutinho/Lactobacillus), a genome-scale metabolic model of Lactobacillus gasseri: 6 reactions and 3 genes.
The model file names no subsystems; reactions are grouped by the subsystem or pathway that their identifiers have in BiGG, VMH, KEGG or MetaCyc, so a group may be only a fragment of its pathway.

1. L-glutamate 5-semialdehyde dehydratase (spontaneous)
   L-Glutamate5-semialdehyde -> H2O + H+ + 1-Pyrroline-5-carboxylate  (cytosol)

2. gamma-glutamyl-gamma aminobutyric acid dehydrogenase, EC 1.2.1.-
   H2O + NADP + gamma-glutamyl-gamma-butyraldehyde -> NADPH + 2 H+ + gamma-Glutamyl-GABA  (cytosol)
   Genes: 525326_._3_._peg_._755

3. N2-Acetyl-L-ornithine amidohydrolase, EC 3.5.1.14, 3.5.1.16
   H2O + N-Acetylornithine <-> Acetate + Ornithine  (cytosol)
   Genes: 525326_._3_._peg_._1124

4. L-ornithine carboxy-lyase (putrescine-forming), EC 4.1.1.17
   Ornithine + H+ -> CO2 + Putrescine  (cytosol)
   Genes: 525326_._3_._peg_._1625

5. 4-aminobutanal:NAD+ 1-oxidoreductase, EC 1.2.1.-, 1.2.1.19, 1.2.1.3
   H2O + NAD + 4-Aminobutanal -> NADH + 2 H+ + GABA  (cytosol)
   Genes: 525326_._3_._peg_._755

6. rxn05126, EC 1.2.1.-
   H2O + NAD + gamma-glutamyl-gamma-butyraldehyde -> NADH + 2 H+ + gamma-Glutamyl-GABA  (cytosol)
   Genes: 525326_._3_._peg_._755

Genes: 525326_._3_._peg_._1625, 525326_._3_._peg_._755, 525326_._3_._peg_._1124

Subsystem: Arginine and proline metabolism